KBase model GCF_000191545.1: Glyoxylate and dicarboxylate metabolism
Organism: Lactobacillus amylovorus
5 reactions and 2 genes.
The model file names no subsystems; reactions are grouped by the subsystem or pathway that their identifiers have in BiGG, VMH, KEGG or MetaCyc, so a group may be only a fragment of its pathway.

reaction | equation | compartment | EC | gene rule | PMID
rxn00328_c0: 4-hydroxy-2-oxoglutarate glyoxylate-lyase (pyruvate-forming) | 4-Hydroxy-2-oxoglutarate <-> Pyruvate + Glyoxalate | cytosol | 4.1.3.16, 4.1.3.42 | LAC30SC_RS10325 | -
rxn00324_c0: Glycolate:NADP+ oxidoreductase | NADP + Glycolate <-> NADPH + Glyoxalate + H+ | cytosol | 1.1.1.26, 1.1.1.79 | LAC30SC_RS04815 | -
rxn00512_c0: Glycolate:NAD+ oxidoreductase | NAD + Glycolate <-> NADH + Glyoxalate + H+ | cytosol | 1.1.1.26, 1.1.1.29, 1.1.99.14 | LAC30SC_RS04815 | -
rxn00908_c0: glycine synthase | NADH + CO2 + NH3 + 5-10-Methylenetetrahydrofolate -> NAD + Glycine + Tetrahydrofolate | cytosol | 1.4.4.2, 1.8.1.4, 2.1.2.10 | - | -
rxn00979_c0: glycolaldehyde:NAD+ oxidoreductase | H2O + NAD + Glycolaldehyde -> NADH + 2 H+ + Glycolate | cytosol | 1.2.1.21 | - | -

Genes: LAC30SC_RS04815, LAC30SC_RS10325